Path2Models BMID000000141800: Purine metabolism
Organism: Rhodopirellula baltica (strain SH1)
80 reactions and 55 genes.
The model assigns no subsystems; reactions are grouped by the KEGG pathway of their KEGG reaction, so a group may be only a fragment of its pathway. Arrows are two-way because the pipeline did not curate directions.

reaction | equation | compartment | EC | gene rule | PMID
MNXR4545_i: ATP:pyruvate 2-O-phosphotransferase | pyruvate + ATP <=> H(+) + ADP + phosphoenolpyruvate | intracellular | 2.7.1.40 | RB10277 or RB11832 | -
MNXR59149_i: GTP:pyruvate 2-O-phosphotransferase | H(+) + pyruvate + GTP <=> H(+) + GDP(2-) + phosphoenolpyruvate | intracellular | 2.7.1.40 | RB10277 or RB11832 | -
MNXR55888_i: 2'-Deoxyguanosine 5'-diphosphate:oxidized-thioredoxin 2'-oxidoreductase | thioredoxin + GDP(2-) <=> thioredoxin disulfide + H2O + dGDP | intracellular | 1.17.4.1 | RB12762 | -
MNXR55214_i: ATP:dGMP phosphotransferase | dGDP + ADP <=> ATP + dGMP(2-) | intracellular | 2.7.4.12, 2.7.4.8 | RB7090 | -
MNXR3881_i: 2'-Deoxyguanosine 5'-monophosphate phosphohydrolase | H2O + dGMP(2-) <=> 2'-deoxyguanosine + phosphate | intracellular | 3.1.3.2, 3.1.3.31, 3.1.3.5, 3.1.3.6, 3.6.1.11 | RB10258 or RB9952 | -
MNXR4525_i: Deoxyguanosine:orthophosphate ribosyltransferase | guanine + 2-deoxy-alpha-D-ribose 1-phosphate(2-) <=> 2'-deoxyguanosine + phosphate | intracellular | 2.4.2.1, 2.4.2.4 | RB5437 or RB6588 | -
MNXR3905_i: dGTP triphosphohydrolase | H2O + dGTP(3-) <=> H(+) + triphosphate(4-) + 2'-deoxyguanosine | intracellular | 3.1.5.1 | RB284 | -
MNXR1527_i: ATP:deoxyguanosine 5'-phosphotransferase | H(+) + dGMP(2-) + ADP <=> ATP + 2'-deoxyguanosine | intracellular | 2.7.1.113, 2.7.1.74 | RB10258 or RB9952 | -
MNXR3894_i: 2'-Deoxyguanosine 5'-triphosphate diphosphohydrolase | H2O + dGTP(3-) <=> H(+) + diphosphate(3-) + dGMP(2-) | intracellular | 3.5.4.25, 3.6.1.-, 3.6.1.19, 3.6.1.23, 3.6.1.55, 3.6.1.56 | RB5134 | -
MNXR55597_i: 5-phosphoribosylamine:diphosphate phospho-alpha-D-ribosyltransferase (glutamate-amidating) | H2O + L-glutamine zwitterion + 5-phosphoribosyl diphosphate <=> diphosphate(3-) + 5-phosphonato-D-ribosylaminium(1-) + L-glutamate | intracellular | 2.4.2.14 | RB5050 | -
MNXR32727_i: Xanthosine-5'-phosphate:L-glutamine amido-ligase (AMP-forming) | H2O + 5'-xanthylate(2-) + ATP + L-glutamine zwitterion <=> 2 H(+) + diphosphate(3-) + GMP(3-) + AMP + L-glutamate | intracellular | 6.3.4.1, 6.3.5.2 | RB8374 | -
MNXR55855_i: 5'-Phosphoribosylformylglycinamide:L-glutamine amido-ligase (ADP-forming) | H2O + ATP + L-glutamine zwitterion + N(2)-formyl-N(1)-(5-phospho-D-ribosyl)glycinamide(2-) <=> H(+) + 2-(Formamido)-N1-(5-prime-phosphoribosyl)acetamidine + ADP + L-glutamate + phosphate | intracellular | 6.3.5.3 | RB5395 or RB8613 | -
MNXR55853_i: 2-(Formamido)-N1-(5-phosphoribosyl)acetamidine cyclo-ligase (ADP-forming) | H(+) + ATP + 2-(Formamido)-N1-(5-prime-phosphoribosyl)acetamidine <=> H(+) + 5-amino-1-(5-phosphonato-D-ribosyl)imidazol-3-ium + ADP + phosphate | intracellular | 6.3.3.1 | RB12745 | -
MNXR590_i: 5-amino-1-(5-phospho-D-ribosyl)imidazole:carbon-dioxide ligase (ADP-forming) | 2 H(+) + 5-carboxylatoamino-1-(5-O-phosphonato-D-ribosyl)imidazole(3-) + ADP + phosphate <=> ATP + 5-amino-1-(5-phosphonato-D-ribosyl)imidazol-3-ium + bicarbonate | intracellular | 6.3.4.18 | RB6133 | -
MNXR2788_i: Xanthosine-5'-phosphate:ammonia ligase (AMP-forming) | 2 H(+) + diphosphate(3-) + GMP(3-) + AMP <=> NH4(+) + 5'-xanthylate(2-) + ATP | intracellular | 6.3.4.1, 6.3.5.2 | RB8374 | -
MNXR3100_i: IMP:NAD+ oxidoreductase | H(+) + NADH(2-) + 5'-xanthylate(2-) <=> IMP(2-) + H2O + NAD(+) | intracellular | 1.1.1.205 | RB11822 | -
MNXR54990_i: IMP:L-aspartate ligase (GDP-forming) | H(+) + IMP(2-) + L-aspartate(1-) + GTP <=> 2 H(+) + GDP(2-) + N(6)-(1,2-dicarboxylatoethyl)-AMP(4-) + phosphate | intracellular | 6.3.4.4 | RB12924 | -
MNXR514_i: N6-(1,2-dicarboxyethyl)AMP AMP-lyase (fumarate-forming) | AMP + fumarate(2-) <=> N(6)-(1,2-dicarboxylatoethyl)-AMP(4-) | intracellular | 4.3.2.2 | RB8343 | -
MNXR55568_i: ATP:GMP phosphotransferase | H(+) + GMP(3-) + ATP <=> GDP(2-) + ADP | intracellular | 2.7.4.8 | RB7090 | -
MNXR59154_i: polyribonucleotide:phosphate guanylyltransferase | A 3'-phosphopolynucleotide + phosphate <=> GDP(2-) + A 3'-phosphopolynucleotide | intracellular | 2.7.7.8 | RB5804 | -
MNXR59152_i: polyribonucleotide:phosphate adenylyltransferase | A 3'-phosphopolynucleotide + phosphate <=> A 3'-phosphopolynucleotide + ADP | intracellular | 2.7.7.8 | RB5804 | -
MNXR59150_i: ATP:polynucleotide adenylyltransferase | ATP + A 3'-phosphopolynucleotide <=> diphosphate(3-) + A 3'-phosphopolynucleotide | intracellular | 2.7.7.19, 2.7.7.48, 2.7.7.6 | RB12626 or RB1964 or RB5414 or RB5416 or RB7070 | -
MNXR59156_i: GTP:RNA guanylyltransferase (DNA-directed) | A 3'-phosphopolynucleotide + GTP <=> diphosphate(3-) + A 3'-phosphopolynucleotide | intracellular | 2.7.7.48, 2.7.7.6 | RB12626 or RB1964 or RB5414 or RB5416 or RB7070 | -
MNXR485_i: ATP diphosphate-lyase (cyclizing; 3',5'-cyclic-AMP-forming) | ATP <=> diphosphate(3-) + 3',5'-cyclic AMP(1-) | intracellular | 4.6.1.1 | RB4958 or RB5744 or RB6328 or RB6945 or RB7781 | -
MNXR4127_i: adenosine 3',5'-phosphate 5'-nucleotidohydrolase | H2O + 3',5'-cyclic AMP(1-) <=> H(+) + AMP | intracellular | 3.1.4.17, 3.1.4.53 | RB11266 | -
MNXR14582_i: Deoxyadenosine 5'-triphosphate:DNA deoxynucleotidyltransferase (DNA-directed) | diphosphate(3-) + DNA <=> dATP + DNA | intracellular | 2.7.7.7 | RB10108 or RB10816 or RB12116 or RB12799 or RB2871 or RB3103 or RB6494 | -
MNXR55765_i: ATP:dADP phosphotransferase | ATP + dADP <=> dATP + ADP | intracellular | 2.7.4.6 | RB11832 or RB10277 | -
MNXR59224_i: dATP:pyruvate 2-O-phosphotransferase | pyruvate + dATP <=> H(+) + dADP + phosphoenolpyruvate | intracellular | 2.7.1.40 | RB10277 or RB11832 | -
MNXR55886_i: 2'-Deoxyadenosine 5'-diphosphate:oxidized-thioredoxin 2'-oxidoreductase | thioredoxin + ADP <=> thioredoxin disulfide + H2O + dADP | intracellular | 1.17.4.1 | RB12762 | -
MNXR55198_i: ATP:dAMP phosphotransferase | dADP + ADP <=> ATP + dAMP | intracellular | 2.7.4.11, 2.7.4.3 | RB1079 or RB7867 | -
MNXR3879_i: 2'-Deoxyadenosine 5'-monophosphate phosphohydrolase | H2O + dAMP <=> 2'-deoxyadenosine + phosphate | intracellular | 3.1.3.5 | RB10258 or RB9952 | -
MNXR4523_i: Deoxyadenosine:orthophosphate ribosyltransferase | adenine + 2-deoxy-alpha-D-ribose 1-phosphate(2-) <=> 2'-deoxyadenosine + phosphate | intracellular | 2.4.2.1, 2.4.2.4 | RB5437 or RB6588 | -
MNXR1405_i: ATP:deoxyadenosine 5'-phosphotransferase | H(+) + dAMP + ADP <=> ATP + 2'-deoxyadenosine | intracellular | 2.7.1.74, 2.7.1.76 | RB10258 or RB9952 | -
MNXR59293_i: dGTP:pyruvate 2-O-phosphotransferase | pyruvate + dGTP(3-) <=> H(+) + dGDP + phosphoenolpyruvate | intracellular | 2.7.1.40 | RB10277 or RB11832 | -
MNXR55762_i: ATP:dGDP phosphotransferase | H(+) + ATP + dGDP <=> dGTP(3-) + ADP | intracellular | 2.7.4.6 | RB11832 or RB10277 | -
MNXR14583_i: Deoxyguanosine 5'-triphosphate:DNA deoxynucleotidyltransferase (DNA-directed) | diphosphate(3-) + DNA <=> dGTP(3-) + DNA | intracellular | 2.7.7.7 | RB10108 or RB10816 or RB12116 or RB12799 or RB2871 or RB3103 or RB6494 | -
MNXR54984_i: AMP:diphosphate phospho-D-ribosyltransferase | adenine + 5-phosphoribosyl diphosphate <=> diphosphate(3-) + AMP | intracellular | 2.4.2.7, 2.4.2.8 | RB5847 | -
MNXR55640_i: IMP:diphosphate phospho-D-ribosyltransferase | hypoxanthine + 5-phosphoribosyl diphosphate <=> diphosphate(3-) + IMP(2-) | intracellular | 2.4.2.8 | RB6524 | -
MNXR3873_i: Inosine 5'-monophosphate phosphohydrolase | inosine + phosphate <=> IMP(2-) + H2O | intracellular | 3.1.3.1, 3.1.3.31, 3.1.3.5 | RB10258 or RB9952 | -
MNXR3904_i: Inosine 5'-triphosphate pyrophosphohydrolase | H2O + ITP(3-) <=> H(+) + diphosphate(3-) + IMP(2-) | intracellular | 3.6.1.-, 3.6.1.19, 3.6.1.8 | RB5134 | -
MNXR3099_i: IMP 1,2-hydrolase (decyclizing) | IMP(2-) + H2O <=> 5-formamido-1-(5-phospho-D-ribosyl)imidazole-4-carboxamide(2-) | intracellular | 2.1.2.3, 3.5.4.10 | RB10113 | -
MNXR588_i: 10-Formyltetrahydrofolate:5'-phosphoribosyl-5-amino-4-imidazolecarboxamide formyltransferase | 10-formyltetrahydrofolate(2-) + 5-amino-1-(5-phospho-D-ribosyl)imidazole-4-carboxamide(2-) <=> 5-formamido-1-(5-phospho-D-ribosyl)imidazole-4-carboxamide(2-) + (6S)-5,6,7,8-tetrahydrofolate | intracellular | 2.1.2.3 | RB10113 or RB7260 | -
MNXR589_i: 5-formaminoimidazole-4-carboxamide-1-beta-D-ribofuranosyl 5'-monophosphate synthetase | ATP + 5-amino-1-(5-phospho-D-ribosyl)imidazole-4-carboxamide(2-) + formate <=> 5-formamido-1-(5-phospho-D-ribosyl)imidazole-4-carboxamide(2-) + ADP + phosphate | intracellular | 6.3.4.- | RB10113 | -
MNXR2551_i: 10-Formyltetrahydrofolate:5'-phosphoribosylglycinamide formyltransferase | H(+) + N(2)-formyl-N(1)-(5-phospho-D-ribosyl)glycinamide(2-) + (6S)-5,6,7,8-tetrahydrofolate <=> 10-formyltetrahydrofolate(2-) + N(1)-(5-phospho-D-ribosyl)glycinamide(1-) | intracellular | 2.1.2.2 | RB7260 or RB10113 | -
MNXR4421_i: 5-Phospho-D-ribosylamine:glycine ligase (ADP-forming) | H(+) + N(1)-(5-phospho-D-ribosyl)glycinamide(1-) + ADP + phosphate <=> glycine + ATP + 5-phosphonato-D-ribosylaminium(1-) | intracellular | 6.3.4.13 | RB6616 | -
MNXR56494_i: 5'-Inosinate phosphoribohydrolase | hypoxanthine + D-ribose 5-phosphate <=> IMP(2-) + H2O | intracellular | 3.2.2.12 | RB6524 | -
MNXR56050_i: XMP:pyrophosphate phosphoribosyltransferase | 9H-xanthine + 5-phosphoribosyl diphosphate <=> diphosphate(3-) + 5'-xanthylate(2-) | intracellular | 2.4.2.22, 2.4.2.8 | RB6524 | -
MNXR55611_i: GMP:diphosphate 5-phospho-alpha-D-ribosyltransferase | guanine + 5-phosphoribosyl diphosphate <=> diphosphate(3-) + GMP(3-) | intracellular | 2.4.2.22, 2.4.2.7, 2.4.2.8 | RB6524 or RB5847 | -
MNXR3882_i: Guanosine 5'-monophosphate phosphohydrolase | guanosine + phosphate <=> GMP(3-) + H2O | intracellular | 3.1.3.1, 3.1.3.2, 3.1.3.25, 3.1.3.31, 3.1.3.5, 3.1.3.6, 3.6.1.11 | RB10258 or RB9952 | -
MNXR4130_i: Guanosine 3',5'-cyclic phosphate 5'-nucleotidohydrolase | H2O + 3',5'-cyclic GMP(1-) <=> H(+) + GMP(3-) | intracellular | 3.1.4.17, 3.1.4.35 | RB11266 | -
MNXR3897_i: GTP diphosphohydrolase (diphosphate-forming) | H2O + GTP <=> H(+) + diphosphate(3-) + GMP(3-) | intracellular | 3.5.4.25, 3.6.1.19, 3.6.1.55, 3.6.1.8, 3.6.1.9 | RB5134 | -
MNXR4764_i: ATP:sulfate adenylyltransferase | H(+) + ATP + sulfate <=> diphosphate(3-) + adenosine 5'-phosphosulfate | intracellular | 2.7.7.4 | RB7941 or RB7943 | -
MNXR513_i: ATP:adenylylsulfate 3'-phosphotransferase | H(+) + 3'-phosphoadenosine-5'-phosphosulfate + ADP <=> adenosine 5'-phosphosulfate + ATP | intracellular | 2.7.1.25 | RB6049 or RB7941 | -
MNXR3896_i: XTP pyrophosphohydrolase | H(+) + diphosphate(3-) + 5'-xanthylate(2-) <=> XTP(3-) + H2O | intracellular | 3.6.1.-, 3.6.1.19 | RB5134 | -
MNXR55792_i: 2'-Deoxyinosine-5'-triphosphate pyrophosphohydrolase | dITP + H2O <=> H(+) + diphosphate(3-) + dIMP | intracellular | 3.6.1.-, 3.6.1.19 | RB5134 | -
MNXR2843_i: GTP diphosphate-lyase (cyclizing; 3',5'-cyclic-GMP-forming) | diphosphate(3-) + 3',5'-cyclic GMP(1-) <=> GTP | intracellular | 4.6.1.1, 4.6.1.2 | RB4958 or RB5744 or RB6328 or RB6945 or RB7781 | -
MNXR54985_i: 1-(5'-Phosphoribosyl)-5-amino-4-imidazolecarboxamide:pyrophosphate phosphoribosyltransferase | 5-phosphoribosyl diphosphate + 5-amino-4-imidazolecarboxyamide <=> diphosphate(3-) + 5-amino-1-(5-phospho-D-ribosyl)imidazole-4-carboxamide(2-) | intracellular | 2.4.2.7 | RB5847 | -
MNXR515_i: 1-(5'-Phosphoribosyl)-5-amino-4-(N-succinocarboxamide)-imidazole AMP-lyase | (2S)-2-[5-amino-1-(5-O-phosphonato-beta-D-ribosyl)imidazole-4-carboxamido]succinate <=> 5-amino-1-(5-phospho-D-ribosyl)imidazole-4-carboxamide(2-) + fumarate(2-) | intracellular | 4.3.2.2 | RB8343 | -
MNXR3872_i: Xanthosine 5'-phosphate phosphohydrolase | H2O + 5'-xanthylate(2-) <=> xanthosine + phosphate | intracellular | 3.1.3.5 | RB10258 or RB9952 | -
MNXR4528_i: Xanthosine:orthophosphate ribosyltransferase | 9H-xanthine + alpha-D-ribose 1-phosphate(2-) <=> xanthosine + phosphate | intracellular | 2.4.2.-, 2.4.2.1 | RB5437 or RB6588 | -
MNXR56361_i: Xanthosine ribohydrolase | H2O + xanthosine <=> 9H-xanthine + beta-D-ribose | intracellular | 3.2.2.1 | RB417 | -
MNXR56080_i: Adenosine ribohydrolase | H2O + adenosine <=> adenine + beta-D-ribose | intracellular | 3.2.2.1, 3.2.2.7, 3.2.2.8 | RB417 or RB5437 or RB6588 | -
MNXR56144_i: Inosine ribohydrolase | H2O + inosine <=> hypoxanthine + beta-D-ribose | intracellular | 3.2.2.1, 3.2.2.2, 3.2.2.8 | RB417 | -
MNXR56161_i: Guanosine ribohydrolase | H2O + guanosine <=> guanine + beta-D-ribose | intracellular | 3.2.2.1, 3.2.2.2, 3.2.2.8 | RB417 | -
MNXR4524_i: guanosine:phosphate alpha-D-ribosyltransferase | guanine + alpha-D-ribose 1-phosphate(2-) <=> guanosine + phosphate | intracellular | 2.4.2.1, 2.4.2.15 | RB5437 or RB6588 | -
MNXR4527_i: Deoxyinosine:orthophosphate ribosyltransferase | hypoxanthine + 2-deoxy-alpha-D-ribose 1-phosphate(2-) <=> phosphate + 2'-deoxyinosine | intracellular | 2.4.2.1, 2.4.2.4 | RB5437 or RB6588 | -
MNXR4526_i: inosine:phosphate alpha-D-ribosyltransferase | hypoxanthine + alpha-D-ribose 1-phosphate(2-) <=> inosine + phosphate | intracellular | 2.4.2.1, 2.4.2.15, 2.4.2.44 | RB5437 or RB6588 | -
MNXR4522_i: Adenosine:phosphate alpha-D-ribosyltransferase | adenosine + phosphate <=> adenine + alpha-D-ribose 1-phosphate(2-) | intracellular | 2.4.2.1, 2.4.2.28 | RB5437 or RB6588 or RB417 | -
MNXR55757_i: ATP:GDP phosphotransferase | H(+) + GTP + ADP <=> ATP + GDP(2-) | intracellular | 2.7.4.6, 2.7.4.8 | RB11832 or RB10277 | -
MNXR55861_i: ATP:D-ribose-5-phosphate diphosphotransferase | H(+) + AMP + 5-phosphoribosyl diphosphate <=> ATP + D-ribose 5-phosphate | intracellular | 2.7.6.1 | RB6844 | -
MNXR54983_i: ADP-ribose ribophosphohydrolase | H2O + ADP-D-ribose <=> 2 H(+) + AMP + D-ribose 5-phosphate | intracellular | 3.6.1.-, 3.6.1.13, 3.6.1.21, 3.6.1.53 | RB12441 or RB6302 | -
MNXR4425_i: 1-(5-Phosphoribosyl)-5-amino-4-carboxyimidazole:L-aspartate ligase (ADP-forming) | H(+) + (2S)-2-[5-amino-1-(5-O-phosphonato-beta-D-ribosyl)imidazole-4-carboxamido]succinate + ADP + phosphate <=> ATP + L-aspartate(1-) + 5-amino-1-(5-phosphonato-D-ribosyl)imidazole-4-carboxylate | intracellular | 6.3.2.6 | RB12194 | -
MNXR591_i: 5-carboxyamino-1-(5-phospho-D-ribosyl)imidazole carboxymutase | 5-amino-1-(5-phosphonato-D-ribosyl)imidazole-4-carboxylate <=> 5-carboxylatoamino-1-(5-O-phosphonato-D-ribosyl)imidazole(3-) | intracellular | 5.4.99.18 | RB6135 | -
MNXR883_i: ATP:ADP phosphatransferase | ATP + ADP <=> ATP + ADP | intracellular | 2.4.2.12, 2.7.4.6, 3.6.4.10 | RB11832 or RB10277 | -
MNXR479_i: ATP:AMP phosphotransferase | AMP + ATP <=> 2 ADP | intracellular | 2.7.4.3 | RB1079 or RB7867 | -
MNXR55766_i: ATP:IDP phosphotransferase | H(+) + ATP + IDP <=> ITP(3-) + ADP | intracellular | 2.7.4.6 | RB11832 | -
MNXR55609_i: guanosine 3'-diphosphate 5'-triphosphate 5'-phosphohydrolase | 2 H(+) + guanosine 3',5'-bis(diphosphate) + phosphate <=> H(+) + guanosine 3'-diphosphate 5'-triphosphate + H2O | intracellular | 3.6.1.11, 3.6.1.40 | RB12081 | -
MNXR55758_i: ATP:dIDP phosphotransferase | dIDP + ATP <=> dITP + ADP | intracellular | 2.7.4.6 | RB11832 | -
MNXR486_i: ATP:adenosine 5'-phosphotransferase | H(+) + AMP + ADP <=> adenosine + ATP | intracellular | 2.7.1.20, 2.7.1.74 | RB10258 or RB9952 | -
MNXR3880_i: Adenosine 5'-monophosphate phosphohydrolase | adenosine + phosphate <=> AMP + H2O | intracellular | 3.1.3.1, 3.1.3.2, 3.1.3.31, 3.1.3.5, 3.1.3.6, 3.6.1.11, 3.6.1.5, 3.6.1.9 | RB10258 or RB9952 | -

Genes: RB10277, RB11832, RB6844, RB12762, RB5050, RB6616, RB7260, RB10113, RB12745, RB8343, RB12194, RB5804, RB11266, RB4958, RB5744, RB6328, RB6945, RB7781, RB12626, RB1964, RB5414, RB5416, RB7070, RB10108, RB10816, RB12116, RB12799, RB2871, RB3103, RB6494, RB1079, RB7867, RB12924, RB10258, RB9952, RB5847, RB5437, RB6588, RB417, RB11822, RB8374, RB6524, RB7090, RB12081, RB7941, RB7943, RB6049, RB5395, RB8613, RB5134, RB284, RB12441, RB6302, RB6133, RB6135